2-Oxocarboxylic acid metabolism - Dactylosporangium aurantiacum
KEGG pathway daur01210
Organism: Dactylosporangium aurantiacum (Prokaryotes > Bacteria > Actinomycetota > Dactylosporangium)
The steps and any description are KEGG's general ones. This genome's genes are matched to them by orthology.
Class: Pathway map

2-Oxocarboxylic acids, also called 2-oxo acids and alpha-keto acids, are the most elementary set of metabolites that includes pyruvate (2-oxopropanoate), 2-oxobutanoate, oxaloacetate (2-oxosuccinate) and 2-oxoglutarate. This diagram illustrates the architecture of chain extension and modification reaction modules for 2-oxocarboxylic acids. The chain extension module RM001 is a tricarboxylic pathway where acetyl-CoA derived carbon is used to extend the chain length by one. The chain modification modules RM002 (including RM032) and RM033, together with a reductive amination step (RC00006 or RC00036), generate basic and branched-chain amino acids, respectively. The modification module RM030 is used in the biosynthesis of glucosinolates, a class of plant secondary metabolites, for conversion to oxime followed by addition of thio-glucose moiety. Furthermore, the chain extension from 2-oxoadipate to 2-oxosuberate is followed by coenzyme B biosynthesis in methonogenic archaea.

Valine/isoleucine biosynthesis, pyruvate => valine / 2-oxobutanoate => isoleucine (module M00019, complete in this genome)
1) Pyruvate => (S)-2-Acetolactate. (S)-2-Acetolactate + CO2 <=> 2 Pyruvate (R00226, EC 2.2.1.6). Catalysed by acetolactate synthase I/II/III large subunit: Daura_07255, Daura_28320; acetolactate synthase I/III small subunit: ilvN (Daura_07260), ilvN (Daura_28315).
2) (S)-2-Acetolactate <=> 3-Hydroxy-3-methyl-2-oxobutanoic acid (R05071, EC 1.1.1.86). Catalysed by ketol-acid reductoisomerase: ilvC (Daura_07265).
3) 3-Hydroxy-3-methyl-2-oxobutanoic acid => (R)-2,3-Dihydroxy-3-methylbutanoate. (R)-2,3-Dihydroxy-3-methylbutanoate + NADP+ <=> 3-Hydroxy-3-methyl-2-oxobutanoic acid + NADPH + H+ (R04440, EC 1.1.1.86). Catalysed by ketol-acid reductoisomerase: ilvC.
  Alternative to steps 2-3: (S)-2-Acetolactate => (R)-2,3-Dihydroxy-3-methylbutanoate. (R)-2,3-Dihydroxy-3-methylbutanoate + NADP+ <=> (S)-2-Acetolactate + NADPH + H+ (R04439, EC 1.1.1.86). Catalysed by ketol-acid reductoisomerase: ilvC.
4) (R)-2,3-Dihydroxy-3-methylbutanoate => 3-Methyl-2-oxobutanoic acid. (R)-2,3-Dihydroxy-3-methylbutanoate <=> 3-Methyl-2-oxobutanoic acid + H2O (R04441, EC 4.2.1.9). Catalysed by dihydroxy-acid dehydratase: ilvD (Daura_07250).
5) 3-Methyl-2-oxobutanoic acid <=> L-Valine. L-Valine + 2-Oxoglutarate <=> 3-Methyl-2-oxobutanoic acid + L-Glutamate (R01214, EC 2.6.1.42). Catalysed by branched-chain amino acid aminotransferase: Daura_07290, Daura_44745, Daura_48950.
6) New starting compound: 2-Oxobutanoate => (S)-2-Aceto-2-hydroxybutanoate. Pyruvate + 2-Oxobutanoate <=> (S)-2-Aceto-2-hydroxybutanoate + CO2 (R08648, EC 2.2.1.6). Catalysed by acetolactate synthase I/II/III large subunit: Daura_07255, Daura_28320; acetolactate synthase I/III small subunit: ilvN.
7) (S)-2-Aceto-2-hydroxybutanoate <=> (R)-3-Hydroxy-3-methyl-2-oxopentanoate (R05069, EC 1.1.1.86). Catalysed by ketol-acid reductoisomerase: ilvC.
8) (R)-3-Hydroxy-3-methyl-2-oxopentanoate => (R)-2,3-Dihydroxy-3-methylpentanoate. (R)-2,3-Dihydroxy-3-methylpentanoate + NADP+ <=> (R)-3-Hydroxy-3-methyl-2-oxopentanoate + NADPH + H+ (R05068, EC 1.1.1.86). Catalysed by ketol-acid reductoisomerase: ilvC.
9) (R)-2,3-Dihydroxy-3-methylpentanoate => (S)-3-Methyl-2-oxopentanoic acid. (R)-2,3-Dihydroxy-3-methylpentanoate <=> (S)-3-Methyl-2-oxopentanoic acid + H2O (R05070, EC 4.2.1.9). Catalysed by dihydroxy-acid dehydratase: ilvD.
10) (S)-3-Methyl-2-oxopentanoic acid <=> L-Isoleucine. L-Isoleucine + 2-Oxoglutarate <=> (S)-3-Methyl-2-oxopentanoic acid + L-Glutamate (R02199, EC 2.6.1.42). Catalysed by branched-chain amino acid aminotransferase: Daura_07290, Daura_44745, Daura_48950.

Citrate cycle, first carbon oxidation, oxaloacetate => 2-oxoglutarate (module M00010, complete in this genome)
1) Oxaloacetate + Acetyl-CoA => Citrate. Citrate + CoA <=> Acetyl-CoA + H2O + Oxaloacetate (R00351, EC 2.3.3.1). Catalysed by citrate synthase: Daura_10850, Daura_34720, Daura_49100.
2) Citrate => Isocitrate. Citrate <=> cis-Aconitate + H2O (R01325, EC 4.2.1.3). Catalysed by aconitate hydratase A / 2-methylisocitrate dehydratase: Daura_09785. Then: Isocitrate <=> cis-Aconitate + H2O (R01900, EC 4.2.1.3). Catalysed by aconitate hydratase A / 2-methylisocitrate dehydratase: Daura_09785. Alternatively: Citrate <=> Isocitrate (R01324, EC 4.2.1.3). Catalysed by aconitate hydratase A / 2-methylisocitrate dehydratase: Daura_09785.
3) Isocitrate => 2-Oxoglutarate. Isocitrate + NADP+ <=> Oxalosuccinate + NADPH + H+ (R01899, EC 1.1.1.42). Catalysed by isocitrate dehydrogenase: Daura_31585, Daura_47590. Then: Oxalosuccinate <=> 2-Oxoglutarate + CO2 (R00268, EC 1.1.1.42). Catalysed by isocitrate dehydrogenase: Daura_31585, Daura_47590. Alternatively: Isocitrate + NADP+ <=> 2-Oxoglutarate + CO2 + NADPH + H+ (R00267, EC 1.1.1.42). Catalysed by isocitrate dehydrogenase: Daura_31585, Daura_47590.

Ornithine biosynthesis, glutamate => ornithine (module M00028, complete in this genome)
1) L-Glutamate => N-Acetyl-L-glutamate. Acetyl-CoA + L-Glutamate <=> CoA + N-Acetyl-L-glutamate (R00259, EC 2.3.1.1). Catalysed by amino-acid N-acetyltransferase: Daura_47455; glutamate N-acetyltransferase / amino-acid N-acetyltransferase: argJ (Daura_40540); N-acetylglutamate synthase: Daura_04905.
2) N-Acetyl-L-glutamate => N-Acetyl-L-glutamate 5-phosphate. ATP + N-Acetyl-L-glutamate <=> ADP + N-Acetyl-L-glutamate 5-phosphate (R02649, EC 2.7.2.8). Catalysed by acetylglutamate kinase: argB (Daura_40535).
3) N-Acetyl-L-glutamate 5-phosphate => N-Acetyl-L-glutamate 5-semialdehyde. N-Acetyl-L-glutamate 5-semialdehyde + Orthophosphate + NADP+ <=> N-Acetyl-L-glutamate 5-phosphate + NADPH + H+ (R03443, EC 1.2.1.38). Catalysed by N-acetyl-gamma-glutamyl-phosphate reductase: Daura_40545.
4) N-Acetyl-L-glutamate 5-semialdehyde => N-Acetylornithine. N-Acetylornithine + 2-Oxoglutarate <=> N-Acetyl-L-glutamate 5-semialdehyde + L-Glutamate (R02283, EC 2.6.1.11). Catalysed by acetylornithine/N-succinyldiaminopimelate aminotransferase: Daura_40530.
5) N-Acetylornithine => L-Ornithine. N-Acetylornithine + H2O <=> Acetate + L-Ornithine (R00669, EC 3.5.1.16). Catalysed by acetylornithine deacetylase: Daura_11790. Alternatively: N-Acetylornithine + L-Glutamate <=> L-Ornithine + N-Acetyl-L-glutamate (R02282, EC 2.3.1.35). Catalysed by glutamate N-acetyltransferase / amino-acid N-acetyltransferase: argJ.

Leucine biosynthesis, 2-oxoisovalerate => 2-oxoisocaproate (module M00432, complete in this genome)
1) 3-Methyl-2-oxobutanoic acid + Acetyl-CoA => alpha-Isopropylmalate. alpha-Isopropylmalate + CoA <=> Acetyl-CoA + 3-Methyl-2-oxobutanoic acid + H2O (R01213, EC 2.3.3.13). Catalysed by 2-isopropylmalate synthase: cimA (Daura_07305), leuA (Daura_49235).
2) alpha-Isopropylmalate => (2R,3S)-3-Isopropylmalate. alpha-Isopropylmalate <=> 2-Isopropylmaleate + H2O (R03968, EC 4.2.1.33). Catalysed by 3-isopropylmalate/(R)-2-methylmalate dehydratase large subunit: leuC (Daura_07475); 3-isopropylmalate/(R)-2-methylmalate dehydratase small subunit: leuD (Daura_07480). Then: (2R,3S)-3-Isopropylmalate <=> 2-Isopropylmaleate + H2O (R04001, EC 4.2.1.33). Catalysed by 3-isopropylmalate/(R)-2-methylmalate dehydratase large subunit: leuC; 3-isopropylmalate/(R)-2-methylmalate dehydratase small subunit: leuD.
3) (2R,3S)-3-Isopropylmalate => 4-Methyl-2-oxopentanoate. (2R,3S)-3-Isopropylmalate + NAD+ <=> (2S)-2-Isopropyl-3-oxosuccinate + NADH + H+ (R04426, EC 1.1.1.85). Catalysed by 3-isopropylmalate dehydrogenase: Daura_07285. Then: 4-Methyl-2-oxopentanoate + CO2 <=> (2S)-2-Isopropyl-3-oxosuccinate (R01652). Non-enzymatic.

Isoleucine biosynthesis, pyruvate => 2-oxobutanoate (module M00535, partly present)
1) Pyruvate => (R)-2-Methylmalate. Reaction R07399. No gene is listed for this step.
2) (R)-2-Methylmalate => 2-Methylmaleate. (R)-2-Methylmalate <=> 2-Methylmaleate + H2O (R03896, EC 4.2.1.35). Catalysed by 3-isopropylmalate/(R)-2-methylmalate dehydratase large subunit: leuC; 3-isopropylmalate/(R)-2-methylmalate dehydratase small subunit: leuD.
3) 2-Methylmaleate => D-erythro-3-Methylmalate. 2-Methylmaleate + H2O <=> D-erythro-3-Methylmalate (R03898, EC 4.2.1.35). Catalysed by 3-isopropylmalate/(R)-2-methylmalate dehydratase large subunit: leuC; 3-isopropylmalate/(R)-2-methylmalate dehydratase small subunit: leuD.
4) D-erythro-3-Methylmalate => 2-Oxobutanoate. 2-Oxobutanoate + CO2 + NADH + H+ <=> D-erythro-3-Methylmalate + NAD+ (R00994, EC 1.1.1.85). Catalysed by 3-isopropylmalate dehydrogenase: Daura_07285.

Further reactions
  L-2-Aminoadipate => LysW-gamma-L-alpha-aminoadipate. L-2-Aminoadipate + alpha-Aminoadipate carrier protein LysW + ATP <=> LysW-gamma-L-alpha-aminoadipate + ADP + Orthophosphate (R09775, EC 6.3.2.43). Catalysed by [lysine-biosynthesis-protein LysW]---L-2-aminoadipate ligase: lysX (Daura_16095).
  LysW-gamma-L-alpha-aminoadipyl 6-phosphate => LysW-gamma-L-alpha-aminoadipate 6-semialdehyde. LysW-gamma-L-alpha-aminoadipyl 6-phosphate + NADPH + H+ <=> LysW-gamma-L-alpha-aminoadipate 6-semialdehyde + NADP+ + Orthophosphate (R09777, EC 1.2.1.103). Catalysed by [amino group carrier protein]-6-phospho-L-2-aminoadipate/5-phospho-L-glutamate reductase: argC (Daura_16045).
  LysW-L-glutamyl 5-phosphate => LysW-L-glutamate 5-semialdehyde. LysW-L-glutamyl 5-phosphate + NADPH + H+ <=> LysW-L-glutamate 5-semialdehyde + NADP+ + Orthophosphate (R10931, EC 1.2.1.106). Catalysed by [amino group carrier protein]-6-phospho-L-2-aminoadipate/5-phospho-L-glutamate reductase: argC.
  L-Aspartate => 4-Phospho-L-aspartate. ATP + L-Aspartate <=> ADP + 4-Phospho-L-aspartate (R00480, EC 2.7.2.4). Catalysed by aspartate kinase: Daura_49225.
  4-Phospho-L-aspartate => L-Aspartate 4-semialdehyde. L-Aspartate 4-semialdehyde + Orthophosphate + NADP+ <=> 4-Phospho-L-aspartate + NADPH + H+ (R02291, EC 1.2.1.11). Catalysed by aspartate-semialdehyde dehydrogenase: Daura_43140, Daura_49220.
  2-Oxoglutarate <=> L-Glutamate. L-Alanine + 2-Oxoglutarate <=> Pyruvate + L-Glutamate (R00258, EC 2.6.1.2). Catalysed by alanine-synthesizing transaminase: Daura_37075.
  2-Oxoglutarate => Succinyl-CoA. 2 Reduced ferredoxin + Succinyl-CoA + CO2 + 2 H+ <=> 2 Oxidized ferredoxin + 2-Oxoglutarate + CoA (R01197, EC 1.2.7.11, 1.2.7.3). Catalysed by 2-oxoglutarate/2-oxoacid ferredoxin oxidoreductase subunit alpha: Daura_03460, Daura_27395; 2-oxoglutarate/2-oxoacid ferredoxin oxidoreductase subunit beta: Daura_03455, Daura_27390; 2-oxoglutarate ferredoxin oxidoreductase subunit delta: Daura_27380.
  2-Oxoglutarate => Succinyl-CoA. 2-Oxoglutarate + CoA + NAD+ <=> Succinyl-CoA + CO2 + NADH + H+ (R08549, EC 1.2.1.105). Catalysed by dihydrolipoyl dehydrogenase: lpdA (Daura_42905), lpdA (Daura_43315); 2-oxoglutarate dehydrogenase E2 component (dihydrolipoamide succinyltransferase): Daura_17670; multifunctional 2-oxoglutarate metabolism enzyme: Daura_05350.
  2-Oxoadipate => Glutaryl-CoA. 2-Oxoadipate + CoA + NAD+ <=> Glutaryl-CoA + CO2 + NADH + H+ (R01933, EC 1.2.1.-). Catalysed by dihydrolipoyl dehydrogenase: lpdA; 2-oxoglutarate dehydrogenase E2 component (dihydrolipoamide succinyltransferase): Daura_17670.
  Pyruvate => Acetyl-CoA. Pyruvate + CoA + NAD+ <=> Acetyl-CoA + CO2 + NADH + H+ (R00209, EC 1.2.1.104). Catalysed by pyruvate dehydrogenase E1 component subunit alpha: pdhA (Daura_21480); pyruvate dehydrogenase E1 component subunit beta: Daura_21475; pyruvate dehydrogenase E1 component: aceE (Daura_43615); dihydrolipoyl dehydrogenase: lpdA; pyruvate dehydrogenase E2 component (dihydrolipoyllysine-residue acetyltransferase): sucB (Daura_43320).
  Pyruvate => Acetyl-CoA. 2 Reduced ferredoxin + Acetyl-CoA + CO2 + 2 H+ <=> 2 Oxidized ferredoxin + Pyruvate + CoA (R01196, EC 1.2.7.11). Catalysed by 2-oxoglutarate/2-oxoacid ferredoxin oxidoreductase subunit alpha: Daura_03460, Daura_27395; 2-oxoglutarate/2-oxoacid ferredoxin oxidoreductase subunit beta: Daura_03455, Daura_27390.
  3-Methyl-2-oxobutanoic acid => 2-Methylpropanoyl-CoA. 3-Methyl-2-oxobutanoic acid + CoA + NAD+ <=> 2-Methylpropanoyl-CoA + CO2 + NADH + H+ (R01210, EC 1.2.1.25). Catalysed by 2-oxoisovalerate dehydrogenase E1 component subunit alpha: pdhA (Daura_00530), pdhA (Daura_28335), pdhA (Daura_38145); 2-oxoisovalerate dehydrogenase E1 component subunit beta: Daura_00525, Daura_28330, Daura_38140; dihydrolipoyl dehydrogenase: lpdA; 2-oxoisovalerate dehydrogenase E2 component (dihydrolipoyl transacylase): Daura_00520, Daura_28325, Daura_38135.
  2-Oxobutanoate <=> (S)-2-Aminobutanoate. (S)-2-Aminobutanoate + 2-Oxoglutarate <=> 2-Oxobutanoate + L-Glutamate (R10991, EC 2.6.1.42). Catalysed by branched-chain amino acid aminotransferase: Daura_07290, Daura_44745, Daura_48950.
  (S)-3-Methyl-2-oxopentanoic acid => (S)-2-Methylbutanoyl-CoA. (S)-3-Methyl-2-oxopentanoic acid + CoA + NAD+ <=> (S)-2-Methylbutanoyl-CoA + CO2 + NADH + H+ (R03171, EC 1.2.1.25). Catalysed by 2-oxoisovalerate dehydrogenase E1 component subunit alpha: pdhA; 2-oxoisovalerate dehydrogenase E1 component subunit beta: Daura_00525, Daura_28330, Daura_38140; dihydrolipoyl dehydrogenase: lpdA; 2-oxoisovalerate dehydrogenase E2 component (dihydrolipoyl transacylase): Daura_00520, Daura_28325, Daura_38135.
  alpha-Isopropylmalate => (2R,3S)-3-Isopropylmalate. (2R,3S)-3-Isopropylmalate <=> alpha-Isopropylmalate (R10170, EC 4.2.1.33). Catalysed by 3-isopropylmalate/(R)-2-methylmalate dehydratase large subunit: leuC; 3-isopropylmalate/(R)-2-methylmalate dehydratase small subunit: leuD.
  (2R,3S)-3-Isopropylmalate => 4-Methyl-2-oxopentanoate. (2R,3S)-3-Isopropylmalate + NAD+ <=> 4-Methyl-2-oxopentanoate + CO2 + NADH + H+ (R10052, EC 1.1.1.85). Catalysed by 3-isopropylmalate dehydrogenase: Daura_07285.
  4-Methyl-2-oxopentanoate <=> L-Leucine. L-Leucine + 2-Oxoglutarate <=> 4-Methyl-2-oxopentanoate + L-Glutamate (R01090, EC 2.6.1.42). Catalysed by branched-chain amino acid aminotransferase: Daura_07290, Daura_44745, Daura_48950.
  4-Methyl-2-oxopentanoate => 3-Methylbutanoyl-CoA. 4-Methyl-2-oxopentanoate + CoA + NAD+ <=> 3-Methylbutanoyl-CoA + CO2 + NADH + H+ (R01651, EC 1.2.1.25). Catalysed by 2-oxoisovalerate dehydrogenase E1 component subunit alpha: pdhA; 2-oxoisovalerate dehydrogenase E1 component subunit beta: Daura_00525, Daura_28330, Daura_38140; dihydrolipoyl dehydrogenase: lpdA; 2-oxoisovalerate dehydrogenase E2 component (dihydrolipoyl transacylase): Daura_00520, Daura_28325, Daura_38135.
  2-(2'-Methylthio)ethylmalic acid <=> 3-(2'-Methylthio)ethylmalic acid (R08620, EC 4.2.1.170). Catalysed by 3-isopropylmalate/(R)-2-methylmalate dehydratase large subunit: leuC.
  Links 2-Oxo-5-methylthiopentanoic acid and Homomethionine. 2-Oxo-5-methylthiopentanoic acid + L-Amino acid <=> Homomethionine + 2-Oxo acid (R08622, EC 2.6.1.-). Catalysed by branched-chain amino acid aminotransferase: Daura_07290, Daura_44745, Daura_48950.
  2-(3'-Methylthio)propylmalic acid <=> 3-(3'-Methylthio)propylmalic acid (R08624, EC 4.2.1.170). Catalysed by 3-isopropylmalate/(R)-2-methylmalate dehydratase large subunit: leuC.
  Links 2-Oxo-6-methylthiohexanoic acid and Dihomomethionine. 2-Oxo-6-methylthiohexanoic acid + L-Amino acid <=> Dihomomethionine + 2-Oxo acid (R08626, EC 2.6.1.-). Catalysed by branched-chain amino acid aminotransferase: Daura_07290, Daura_44745, Daura_48950.
  2-(4'-Methylthio)butylmalic acid <=> 3-(4'-Methylthio)butylmalic acid (R08628, EC 4.2.1.170). Catalysed by 3-isopropylmalate/(R)-2-methylmalate dehydratase large subunit: leuC.
  2-(5'-Methylthio)pentylmalic acid <=> 3-(5'-Methylthio)pentylmalic acid (R08634, EC 4.2.1.170). Catalysed by 3-isopropylmalate/(R)-2-methylmalate dehydratase large subunit: leuC.
  2-(6'-Methylthio)hexylmalic acid <=> 3-(6'-Methylthio)hexylmalic acid (R08641, EC 4.2.1.170). Catalysed by 3-isopropylmalate/(R)-2-methylmalate dehydratase large subunit: leuC.
  2-(7'-Methylthio)heptylmalic acid <=> 3-(7'-Methylthio)heptylmalic acid (R08645, EC 4.2.1.170). Catalysed by 3-isopropylmalate/(R)-2-methylmalate dehydratase large subunit: leuC.

Modules complete in this genome
  Valine/isoleucine biosynthesis, pyruvate => valine / 2-oxobutanoate => isoleucine (M00019)
  Ornithine biosynthesis, glutamate => ornithine (M00028)
  Citrate cycle, first carbon oxidation, oxaloacetate => 2-oxoglutarate (M00010)
  Citrate cycle, second carbon oxidation, 2-oxoglutarate => oxaloacetate (M00011)
  Leucine biosynthesis, 2-oxoisovalerate => 2-oxoisocaproate (M00432)
  Pyruvate oxidation, pyruvate => acetyl-CoA (M00307)
